Butirosin and neomycin biosynthesis in Ruminococcus sp. SR1/5
Subsystem of Path2Models BMID000000142583, a genome-scale metabolic model of Ruminococcus sp. SR1/5. It holds 1 reaction and 1 gene.
The model assigns no subsystems; reactions are grouped by the KEGG pathway of their KEGG reaction, so a group may be only a fragment of its pathway. Arrows are two-way because the pipeline did not curate directions.

1. ATP:D-glucose 6-phosphotransferase (MNXR2720_i), EC 2.7.1.1, 2.7.1.2
   H(+) + beta-D-glucose 6-phosphate(2-) + ADP ⇌ ATP + D-glucopyranose  (intracellular)
   Genes: CK1_20330